One subsystem of Path2Models BMID000000140585, a genome-scale metabolic model of Francisella tularensis subsp. tularensis (strain WY96-3418): 25 reactions and 19 genes.
The model assigns no subsystems; reactions are grouped by the KEGG pathway of their KEGG reaction, so a group may be only a fragment of its pathway. Arrows are two-way because the pipeline did not curate directions.

- H(+) + oxalatosuccinate(3-) ⇌ CO(2) + 2-oxoglutarate in the intracellular. oxalosuccinate carboxy-lyase (2-oxoglutarate-forming) (EC 1.1.1.41, 1.1.1.42, 4.1.1.-), encoded by FTW_0405.
- 2 H(+) + 2-oxoglutarate + Thiamine diphosphate ⇌ CO(2) + 3-Carboxy-1-hydroxypropyl-ThPP in the intracellular. R00621 (EC 1.2.4.2), encoded by FTW_0152 or FTW_0153 or FTW_0810.
- [Dihydrolipoyllysine-residue succinyltransferase] S-succinyldihydrolipoyllysine + Thiamine diphosphate ⇌ 3-Carboxy-1-hydroxypropyl-ThPP + Enzyme N6-(lipoyl)lysine in the intracellular. R03316 (EC 1.2.4.2), encoded by FTW_0152 or FTW_0153 or FTW_0810.
- H(+) + [Dihydrolipoyllysine-residue acetyltransferase] S-acetyldihydrolipoyllysine + Thiamine diphosphate ⇌ 2-Hydroxyethyl-ThPP + Enzyme N6-(lipoyl)lysine in the intracellular. R03270 (EC 1.2.4.1), encoded by FTW_0808 or FTW_0809 or FTW_0810.
- H(+) + H(+) + pyruvate + Thiamine diphosphate ⇌ CO(2) + 2-Hydroxyethyl-ThPP in the intracellular. pyruvate:thiamin diphosphate acetaldehydetransferase (decarboxylating) (EC 1.2.4.1, 2.2.1.6, 4.1.1.1), encoded by FTW_0808 or FTW_1087 or FTW_0809 or FTW_0810.
- CO(2) + ADP + phosphoenolpyruvate ⇌ ATP + oxaloacetate in the intracellular. ATP:oxaloacetate carboxy-lyase (transphosphorylating;phosphoenolpyruvate-forming) (EC 4.1.1.49), encoded by FTW_1621.
- H2O + acetyl-CoA(4-) + oxaloacetate ⇌ H(+) + CoA + citrate in the intracellular. acetyl-CoA:oxaloacetate C-acetyltransferase (thioester-hydrolysing) (EC 2.3.3.1, 2.3.3.3, 4.1.3.7), encoded by FTW_0147.
- H2O + cis-aconitate(3-) ⇌ citrate in the intracellular. citrate hydro-lyase (cis-aconitate-forming) (EC 4.2.1.3, 4.2.1.4), encoded by FTW_0164.
- CoA + citrate + ATP ⇌ acetyl-CoA(4-) + oxaloacetate + ADP + phosphate in the intracellular. acetyl-CoA:oxaloacetate C-acetyltransferase [(pro-S)-carboxymethyl-forming, ADP-phosphorylating] (EC 2.3.3.8, 4.1.3.6), encoded by FTW_0147.
- dihydrolipoylprotein + acetyl-CoA(4-) ⇌ CoA + [Dihydrolipoyllysine-residue acetyltransferase] S-acetyldihydrolipoyllysine in the intracellular. acetyl-CoA:enzyme N6-(dihydrolipoyl)lysine S-acetyltransferase (EC 2.3.1.12), encoded by FTW_0809 or FTW_0808 or FTW_0810.
- H(+) + CO(2) + reduced ferredoxin + acetyl-CoA(4-) ⇌ CoA + oxidized ferredoxin + pyruvate in the intracellular. pyruvate:ferredoxin 2-oxidoreductase (CoA-acetylating) (EC 1.2.7.-, 1.2.7.1), encoded by FTW_0808 or FTW_0809 or FTW_0810.
- 2 H(+) + CO(2) + 2 reduced ferredoxin + succinyl-CoA(5-) ⇌ CoA + 2 oxidized ferredoxin + 2-oxoglutarate in the intracellular. 2-oxoglutarate:ferredoxin oxidoreductase (decarboxylating) (EC 1.2.7.3), encoded by FTW_0152 or FTW_0153 or FTW_0810.
- NAD(+) + isocitrate(3-) ⇌ NADH(2-) + CO(2) + 2-oxoglutarate in the intracellular. Isocitrate:NAD+ oxidoreductase (decarboxylating) (EC 1.1.1.286, 1.1.1.41), encoded by FTW_0405.
- H(+) + oxaloacetate + GTP ⇌ CO(2) + GDP(2-) + phosphoenolpyruvate in the intracellular. GTP:oxaloacetate carboxy-lyase (adding GTP;phosphoenolpyruvate-forming) (EC 4.1.1.32), encoded by FTW_1621.
- H(+) + CO(2) + phosphoenolpyruvate + IDP ⇌ ITP(3-) + oxaloacetate in the intracellular. ITP:oxaloacetate carboxy-lyase (adding ITP; phosphoenolpyruvate-forming) (EC 4.1.1.32, 4.1.1.49), encoded by FTW_1621.
- H(+) + phosphate + IDP + succinyl-CoA(5-) ⇌ CoA + succinate(2-) + ITP(3-) in the intracellular. Succinate:CoA ligase (IDP-forming) (EC 6.2.1.4), encoded by FTW_1561 or FTW_1562.
- ADP + phosphate + succinyl-CoA(5-) ⇌ CoA + succinate(2-) + ATP in the intracellular. Succinate:CoA ligase (ADP-forming) (EC 6.2.1.4, 6.2.1.5), encoded by FTW_1561 or FTW_1562.
- H(+) + CoA + succinate(2-) + GTP ⇌ GDP(2-) + phosphate + succinyl-CoA(5-) in the intracellular. Succinate:CoA ligase (GDP-forming) (EC 6.2.1.4), encoded by FTW_1561 or FTW_1562.
- dihydrolipoylprotein + succinyl-CoA(5-) ⇌ CoA + [Dihydrolipoyllysine-residue succinyltransferase] S-succinyldihydrolipoyllysine in the intracellular. succinyl-CoA:enzyme N6-(dihydrolipoyl)lysine S-succinyltransferase (EC 2.3.1.61), encoded by FTW_0153 or FTW_0152 or FTW_0810.
- succinate(2-) + Ubiquinone ⇌ Ubiquinol + fumarate(2-) in the intracellular. Succinate:ubiquinone oxidoreductase (EC 1.3.5.1), encoded by FTW_0148 or FTW_0149 or FTW_0150 or FTW_0151.
- H2O + fumarate(2-) ⇌ (S)-malate in the intracellular. (S)-malate hydro-lyase (fumarate-forming) (EC 4.2.1.2), encoded by FTW_0335 or FTW_1779.
- H(+) + NADH(2-) + oxaloacetate ⇌ NAD(+) + (S)-malate in the intracellular. (S)-malate:NAD+ oxidoreductase (EC 1.1.1.299, 1.1.1.37, 1.1.1.38), encoded by FTW_1007.
- H(+) + NADH(2-) + Enzyme N6-(lipoyl)lysine ⇌ dihydrolipoylprotein + NAD(+) in the intracellular. enzyme N6-(dihydrolipoyl)lysine:NAD+ oxidoreductase (EC 1.8.1.4), encoded by FTW_0810 or FTW_0152 or FTW_0153 or FTW_0808 or FTW_0809.
- H(+) + oxalatosuccinate(3-) + NADPH ⇌ NADP(+) + isocitrate(3-) in the intracellular. Isocitrate:NADP+ oxidoreductase (EC 1.1.1.42), encoded by FTW_0405.
- H2O + cis-aconitate(3-) ⇌ isocitrate(3-) in the intracellular. isocitrate hydro-lyase (cis-aconitate-forming) (EC 4.2.1.3), encoded by FTW_0164.

Genes: FTW_0808, FTW_1087, FTW_0809, FTW_0810, FTW_0152, FTW_0153, FTW_1621, FTW_1561, FTW_1562, FTW_0405, FTW_0335, FTW_1779, FTW_0164, FTW_0147, FTW_1007, FTW_0148, FTW_0149, FTW_0150, FTW_0151

Subsystem: Citrate cycle (TCA cycle)